A KEGG organism pathway
Organism: Lacticaseibacillus paracasei W56 (Prokaryotes > Bacteria > Bacilli > Lacticaseibacillus)
Derived from the reference map by orthology, which does not show that the pathway is active here.

## Genes
  BN194_02170: Aspartate racemase [K01779; EC 5.1.1.13]

This pathway is Nonribosomal peptide structures - Lacticaseibacillus paracasei W56.
KEGG pathway lcw01054
Class: Metabolism > Metabolism of terpenoids and polyketides
